Model Exported from COBRA Toolbox (gibbslab/GSMs), a genome-scale metabolic model of an organism or community that the file does not name: subsystems with one or two reactions
The model file names no subsystems; reactions are grouped by the subsystem or pathway that their identifiers have in BiGG, VMH, KEGG or MetaCyc, so a group may be only a fragment of its pathway.

Benzoate degradation
- NADP+ + (S)_3_Hydroxybutanoyl_CoA <-> H+ + NADPH + Acetoacetyl_CoA in the cytosol. (S)-3-Hydroxybutanoyl-CoA:NADP+ oxidoreductase, encoded by 102593138.

Glycosphingolipid biosynthesis - ganglio series
- H2O + GM1 <-> D_Galactose + GM2 in the cytosol. D-Galactosyl-N-acetyl-D-galactosaminyl-(N-acetylneuraminyl)-D-, encoded by 102586853.
- H2O + D_Galactosyl_N_acetyl_D_galactosaminyl_(N_acetylneuraminyl)_D_galactosyl_D_glucosylceramide <-> D_Galactose + N_Acetyl_D_galactosaminyl_(N_acetylneuraminyl)_D_galactosyl_D_glucosylceramide in the cytosol. D-Galactosyl-N-acetyl-D-galactosaminyl-(N-acetylneuraminyl)-D-, encoded by 102586853.

Glycosphingolipid biosynthesis - globo series
- UDP_D_galactose + Lactosylceramide <-> UDP + Globotriaosylceramide in the cytosol. R05960, encoded by 102603042 and 102584175 and 102589435.
- H2O + Globotriaosylceramide <-> D_Galactose + Lactosylceramide in the cytosol. R05961, encoded by 102582623 and 102601840 and 102601663.

Indole alkaloid biosynthesis
- H2O + 3_alpha(S)_Strictosidine <-> Tryptamine + Secologanin in the cytosol. 3-alpha(S)-Strictosidine tryptamine-lyase, no gene assigned.
- H2O + Polyneuridine aldehyde <-> CO2 + Methanol + 16_Epivellosimine in the cytosol. polyneuridine aldehyde hydrolase (decarboxylating), no gene assigned.

Other types of O-glycan biosynthesis
- GDP_L_fucose + Protein serine <-> GDP + (LFuc)1(Ser/Thr)1 in the cytosol. R09295, encoded by 102584575 and 102602087.
- UDP_N_acetyl_D_glucosamine + [Protein]_L_serine <-> UDP + (GlcNAc)1(Ser/Thr)1 in the cytosol. R09304, encoded by 102597898 and 102579515.

Carbon fixation pathways in prokaryotes
- NADP+ + Propanoyl_CoA <-> H+ + NADPH + Propenoyl_CoA in the cytosol. rxn00668, no gene assigned.

Stilbenoid, diarylheptanoid and gingerol biosynthesis
- 3 Malonyl_CoA + p_Coumaroyl_CoA -> 4 CO2 + 4 CoA + 3,4',5_Trihydroxystilbene in the cytosol. Malonyl-CoA:4-coumaroyl-CoA malonyltransferase (cyclizing), no gene assigned.
- Resveratrol <-> Piceatannol in the cytosol. rxn02968, encoded by 102605728.

L-cysteine degradation III
- Mercaptopyruvate + Hydrogen cyanide -> Pyruvate + Thiocyanate in the cytosol. 3-mercaptopyruvate:cyanide sulfurtransferase, encoded by 102606407 and 102588680.

superpathway of seleno-compound metabolism
- O_Acetyl_L_serine + Selenide <-> Acetate + L_Selenocysteine in the cytosol. O3-Acetyl-L-serine acetate-lyase (adding hydrogen sulfide), encoded by (102603277 and 102592568 and 102601819 and 102602372 and 102592225 and 102585362 and 102602714 and 102577740 and 102577558) or (102601315 and 102604154).

spermine and spermidine degradation I
- H2O + Oxygen + N1_Acetylspermine -> Hydrogen peroxide + Spermidine + 3_Acetamidopropanal in the cytosol. N1-Acetylspermidine:oxygen oxidoreductase (deaminating), no gene assigned.
- H2O + Oxygen + N1_Acetylspermidine -> Putrescine + Hydrogen peroxide + 3_Acetamidopropanal in the cytosol. N1-acetylspermidine:oxygen oxidoreductase (3-acetamidopropanal-forming), no gene assigned.

polymethylated kaempferol biosynthesis
- S_Adenosyl_L_methionine + Kaempferol <-> S_Adenosyl_L_homocysteine + 3_Methoxyapigenin in the cytosol. S-Adenosyl-L-methionine:3,5,7,3',4'-pentahydroxyfavone, no gene assigned.

acetyl-CoA fermentation to butanoate II
- NADP+ + 3_Hydroxybutanoyl_CoA <-> H+ + NADPH + Acetoacetyl_CoA in the cytosol. (S)-3-Hydroxybutanoyl-CoA:NADP+ oxidoreductase, encoded by 102593138.

anaerobic aromatic compound degradation (Thauera aromatica)
- H2O + 6_Oxo_2_hydroxycyclohexane_1_carboxyl_CoA <-> 3_Hydroxypimeloyl_CoA in the cytosol. rxn03872, no gene assigned.

unsaturated, even numbered fatty acid beta-oxidation
- H2O + Crotonoyl_CoA <-> 3_Hydroxybutanoyl_CoA in the cytosol. rxn03874, no gene assigned.

superpathway of ergosterol biosynthesis I
- H+ + NADPH + 2 trans,trans_Farnesyl diphosphate -> NADP+ + 2 Diphosphate + Squalene in the cytosol. Squalene synthase, encoded by 102581159 and 102582345 and 102582647 and 102580869.

lipoxin biosynthesis
- Oxygen + (5Z,8Z,11Z,14Z)_Icosatetraenoic acid <-> H2O + Leukotriene A4 in the cytosol. Arachidonate 5-lipoxygenase, no gene assigned.

pentose phosphate pathway (oxidative branch) I
- NADP+ + D_Glucose 6_phosphate <-> H+ + NADPH + D_Glucono_1,5_lactone 6_phosphate in the cytosol. D-Glucose-6-phosphate:NADP+ 1-oxoreductase, encoded by 102594145 and 102595038 and 102592547 and 102597484.

superpathway of (Kdo)2-lipid A biosynthesis
- D_Arabinose 5_phosphate <-> D_Ribulose 5_phosphate in the cytosol. D-Arabinose-5-phosphate ketol-isomerase, encoded by 102605498.

superpathway of branched chain amino acid biosynthesis
- NADP+ + (R)_2,3_Dihydroxy_3_methylbutanoate <-> H+ + NADPH + (S)_2_Acetolactate in the cytosol. (R)-2,3-Dihydroxy-3-methylbutanoate:NADP+ oxidoreductase (isomerizing), encoded by 102601054 and 102595769.

Styrene degradation
- NH3 + Acrylic acid <-> H2O + Acrylamide in the cytosol. AMID5, encoded by 102592174 and 102579686 and 107063080.

inositol diphosphates biosynthesis
- ATP + Phytic acid <-> ADP + 1_Diphosinositol pentakisphosphate in the cytosol. ATP:1D-myo-inositol-hexakisphosphate phosphotransferase, encoded by 102595799 and 102605704.
- ATP + 5_PP_InsP5 <-> ADP + 1D_myo_Inositol 1,5_bis(diphosphate) 2,3,4,6_tetrakisphosphate in the cytosol. ATP:1D-myo-inositol-5-diphosphate-pentakisphosphatephosphotransferase, encoded by 102595799 and 102605704.

Glycosaminoglycan biosynthesis - chondroitin sulfate / dermatan sulfate
- UDP_D_xylose + [Protein]_L_serine <-> UDP + (Xyl)1(Ser)1 in the cytosol. R05925, encoded by 102594075.
- UDP_D_galactose + (Gal)1(Xyl)1(Ser)1 <-> UDP + (Gal)2(Xyl)1(Ser)1 in the cytosol. R05927, encoded by 102606167.

Biosynthesis of ansamycins
- D_Ribose 5_phosphate + Aminofructose 6_phosphate <-> Sedoheptulose 7_phosphate + Iminoerythrose 4_phosphate in the cytosol. sedoheptulose-7-phosphate:D-glyceraldehyde-3-phosphate, encoded by 102591899 and 102588555 and 102603108.

Naphthalene degradation
- NAD+ + 1_Hydroxymethylnaphthalene <-> NADH + H+ + 1_Naphthaldehyde in the cytosol. alcohol:NAD+ oxidoreductase, encoded by (102599478 and 102585018) or (102583926 and 102584141 and 102589498 and 102581826 and 102583366 and 102577476 and 102583816 and 102591308).
- NAD+ + (2_Naphthyl)methanol <-> NADH + H+ + 2_Naphthaldehyde in the cytosol. alcohol:NAD+ oxidoreductase, encoded by (102599478 and 102585018) or (102583926 and 102584141 and 102589498 and 102581826 and 102583366 and 102577476 and 102583816 and 102591308).

1D-myo-inositol hexakisphosphate biosynthesis III (Spirodela polyrrhiza)
- ATP + myo_Inositol <-> ADP + 1D_myo_Inositol 3_phosphate in the cytosol. ATP:myo-inositol 1-phosphotransferase, encoded by 102588803.

Polycyclic aromatic hydrocarbon degradation
- 2 H+ + Oxygen + 2 e + Anthracene <-> Anthracene_9,10_dihydrodiol in the cytosol. rxn11686, encoded by 102605728.

Geraniol degradation
- 3_Hydroxy_3_(4_methylpent_3_en_1_yl)glutaryl_CoA <-> Acetate + 7_Methyl_3_oxo_6_octenoyl_CoA in the cytosol. 3-hydroxy-3-(4-methylpent-3-en-1-yl)glutaryl-CoA acetate-lyase, encoded by 102604357 and 102600078 and 102578164.

superpathway of cytosolic glycolysis (plants), pyruvate dehydrogenase and TCA cycle
- NAD+ + 2_Oxoglutarate + CoA -> NADH + H+ + CO2 + Succinyl_CoA in the cytosol. 2-Oxogluterate dehydrogenase, encoded by (102591883 and 102603826) or (102602804 and 102599296 and 102605442 and 102577866 and 107062163) or (102602931 and 102604382).

Polyketide sugar unit biosynthesis
- NADP+ + dTDP_L_rhamnose <-> H+ + NADPH + dTDP_4_oxo_6_deoxy_D_glucose in the cytosol. RXN-5461, encoded by 102601196.

Toluene degradation
- H2O + 3_Chloro_2_methyldienelactone <-> 3_Chloro_2_methylmaleylacetate in the cytosol. RXN-10107, encoded by 102585553 and 102579356 and 102601759.
- H2O + 2_Chloro_5_methyl_cis_dienelactone <-> 2_Chloro_5_methylmaleylacetate in the cytosol. RXN-10106, encoded by 102585553 and 102579356 and 102601759.

Butanoate metabolism
- NADP+ + 4_Hydroxybutanoic acid <-> H+ + NADPH + Succinate semialdehyde in the cytosol. 4-hydroxybutanoate:NADP+ oxidoreductase, encoded by 102584035 and 102599245.
- 2_Oxoglutarate + FADH2 -> FAD + 2_Hydroxyglutarate in the cytosol. 2-Hydroxyglutarate:(acceptor) 2-oxidoreductase, no gene assigned.

Rapoport-Luebering glycolytic shunt
- H2O + 2,3_Bisphospho_D_glycerate <-> Orthophosphate + 2_Phospho_D_glycerate in the cytosol. 2,3-BPG 3-phosphatase, encoded by 102580208 and 102582317.

molybdenum cofactor biosynthesis
- ATP + Molybdopterin <-> Diphosphate + Adenylated molybdopterin in the cytosol. ATP:molybdopterin adenylyltransferase, encoded by 102599886.
- Adenylated molybdopterin + Molybdate <-> H2O + AMP + Molybdoenzyme molybdenum cofactor in the cytosol. Cnx1 (ambiguous), encoded by 102599886.

arachidonate metabolites biosynthesis
- H2O + Leukotriene C4 <-> L_Glutamate + Leukotriene D4 in the cytosol. (5-Glutamyl)-peptide:amino-acid 5-glutamyltransferase, encoded by 102581214 and 102597338.

heterolactic fermentation
- NAD+ + 6_Phospho_D_gluconate <-> NADH + H+ + CO2 + D_Ribulose 5_phosphate in the cytosol. rxn11040, encoded by 102597505 and 102597739 and 102603339.

phytol salvage pathway
- CTP + Phytol <-> CDP + Phytyl phosphate in the cytosol. CTP:phytol O-phosphotransferase, encoded by 102599461.

ascorbate glutathione cycle
- Hydrogen peroxide + 2 Ascorbate -> 2 H2O + 2 Monodehydroascorbate in the cytosol. L-ascorbate peroxidase, no gene assigned.

1,2-propanediol biosynthesis from lactate (engineered)
- H+ + NADPH + Lactaldehyde -> NADP+ + Propane_1,2_diol in the cytosol. Propane-1,2-diol:NAD+ 1-oxidoreductase, encoded by 102596820 and 107058339.

aminopropanol phosphate biosynthesis II
- L_2_Amino_3_oxobutanoic acid -> CO2 + Aminoacetone in the cytosol. L-2-amino-3-oxobutanoate decarboxylation (spontaneous), no gene assigned.

Synthesis and degradation of ketone bodies
- (S)_3_Hydroxy_3_methylglutaryl_CoA -> Acetyl_CoA + Acetoacetate in the cytosol. (S)-3-Hydroxy-3-methylglutaryl-CoA acetoacetate-lyase, encoded by 102604357 and 102600078 and 102578164.
- H2O + Acetoacetyl_CoA + Acetyl_CoA -> CoA + (S)_3_Hydroxy_3_methylglutaryl_CoA in the cytosol. (S)-3-Hydroxy-3-methylglutaryl-CoA acetoacetyl-CoA-lyase, encoded by 102601874 and 102597613 and 102584775.

plastoquinol-9 biosynthesis I
- S_Adenosyl_L_methionine + 2_Methyl_6_solanyl_1,4_benzoquinol -> S_Adenosyl_L_homocysteine + Plastoquinol_9 in the cytosol. RXN-2762, encoded by 102604412 and 102592709.

formaldehyde oxidation II (glutathione-dependent)
- NADP+ + S_(Hydroxymethyl)glutathione <-> H+ + NADPH + S_Formylglutathione in the cytosol. S-(hydroxymethyl)glutathione:NADP+ oxidoreductase, no gene assigned.

L-glutamate degradation V (via hydroxyglutarate)
- NAD+ + 2_Hydroxyglutarate <-> NADH + 2_Oxoglutarate + H+ in the cytosol. (S)-alpha-hydroxyglutarate dehydrogenase, no gene assigned.